Thermus thermophilus HB8 SEED model (ModelSEED/ProjectNotebooks), a genome-scale metabolic model of Thermus thermophilus HB8: subsystems with one or two reactions

Inositol catabolism
1. myo-Inositol 4-phosphate phosphahydrolase (rxn00882), EC 3.1.3.25
   H2O + Inositol 4-phosphate => Phosphate + H+ + L-Inositol  (cytosol)
   Genes: peg.108
2. 1D-myo-Inositol 3-phosphate phosphahydrolase (rxn00883), EC 3.1.3.25
   H2O + Inositol 3-phosphate => Phosphate + H+ + L-Inositol  (cytosol)
   Genes: peg.108

Acetyl-CoA fermentation to Butyrate
1. (S)-3-Hydroxybutanoyl-CoA:NAD+ oxidoreductase (rxn01451), EC 1.1.1.35
   NAD + (S)-3-Hydroxybutyryl-CoA <=> NADH + H+ + Acetoacetyl-CoA  (cytosol)
   Genes: peg.1491

Protocatechuate branch of beta-ketoadipate pathway
1. 4-Carboxymuconolactone carboxy-lyase (rxn02483), EC 4.1.1.44
   H+ + 4-Carboxymuconolactone => CO2 + 3-oxoadipate-enol-lactone  (cytosol)
   Genes: peg.1820

CMP-N-acetylneuraminate Biosynthesis
1. UDP-N-acetyl-D-glucosamine 2-epimerase (rxn00292), EC 5.1.3.14
   H2O + UDP-N-acetylglucosamine <=> UDP + N-Acetyl-D-mannosamine  (cytosol)
   Genes: peg.1567

dTDP-rhamnose synthesis
1. dTTP:alpha-D-glucose-1-phosphate thymidylyltransferase (rxn01675), EC 2.7.7.24
   Glucose-1-phosphate + TTP <=> PPi + dTDPglucose  (cytosol)
   Genes: peg.255

Teichoic and lipoteichoic acids biosynthesis
1. Undecaprenyl-diphosphate phosphohydrolase (rxn03901), EC 3.6.1.27
   H2O + Bactoprenyl diphosphate => Phosphate + H+ + Undecaprenylphosphate  (cytosol)
   Genes: peg.203

Pyruvate Alanine Serine Interconversions
1. L-serine ammonia-lyase (rxn00165), EC 4.3.1.17
   L-Serine => NH3 + Pyruvate  (cytosol)
   Genes: peg.1166 and peg.769
2. L-Alanine:NAD+ oxidoreductase (deaminating) (rxn00278), EC 1.4.1.1
   H2O + NAD + L-Alanine <=> NADH + NH3 + Pyruvate + H+  (cytosol)
   Genes: (peg.1758) or (peg.247)

Alanine biosynthesis
1. L-Valine:2-oxoglutarate aminotransferase (rxn00903), EC 2.6.1.6
   2-Oxoglutarate + L-Valine <=> L-Glutamate + 3-Methyl-2-oxobutanoate  (cytosol)
   Genes: peg.155
2. L-Alanine racemase (rxn00283), EC 5.1.1.1
   L-Alanine <=> D-Alanine  (cytosol)
   Genes: peg.93

Threonine degradation
1. Succinyl-CoA:glycine C-succinyl-transferase(decarboxylating) (rxn00274), EC 2.3.1.29
   Acetyl-CoA + Glycine <=> CoA + L-2-Amino-acetoacetate  (cytosol)
   Genes: peg.1894
2. L-Threonine:NAD+ oxidoreductase (rxn01068), EC 1.1.1.103
   NAD + L-Threonine <=> NADH + H+ + L-2-Amino-acetoacetate  (cytosol)
   Genes: peg.20

Sucrose Metabolism
1. ATP:alpha-D-glucose-1-phosphate adenyltransferase (rxn00695), EC 2.7.7.27
   ATP + Glucose-1-phosphate <=> PPi + ADPglucose  (cytosol)
   Genes: peg.53

Methicillin resistance in Staphylococci
1. UDP-N-acetylmuramoyl-L-alanyl-D-glutamate:meso-2,6- (rxn02011), EC 6.3.2.13
   ATP + meso-2,6-Diaminopimelate + UDP-N-acetylmuramoyl-L-alanyl-D-glutamate => ADP + Phosphate + H+ + UDP-N-acetylmuramoyl-L-alanyl-D-gamma-glutamyl-meso-2-6-diaminopimelate  (cytosol)
   Genes: peg.131

D-ribose utilization
1. ATP:D-ribose 5-phosphotransferase (rxn00772), EC 2.7.1.15
   ATP + D-Ribose <=> ADP + ribose-5-phosphate  (cytosol)
   Genes: peg.472
2. D-Ribose-5-phosphate ketol-isomerase (rxn00777), EC 5.3.1.6
   ribose-5-phosphate <=> D-Ribulose5-phosphate  (cytosol)
   Genes: peg.1552

Carotenoids
1. Dimethylallyl-diphosphate:isopentenyl-diphosphate (rxn01213), EC 2.5.1.1
   Isopentenyldiphosphate + DMAPP => PPi + Geranyldiphosphate  (cytosol)
   Genes: peg.1967
2. Geranyl-diphosphate:isopentenyl-diphosphate geranyltrans-transferase (rxn01466), EC 2.5.1.1
   Isopentenyldiphosphate + Geranyldiphosphate => PPi + Farnesyldiphosphate  (cytosol)
   Genes: peg.1967

Entner-Doudoroff Pathway
1. 2-Phospho-D-glycerate 2,3-phosphomutase (rxn01106), EC 5.4.2.1
   2-Phospho-D-glycerate <=> 3-Phosphoglycerate  (cytosol)
   Genes: peg.147

Pyridoxin (Vitamin B6) Biosynthesis
1. D-erythrose 4-phosphate:NAD+ oxidoreductase (rxn01331), EC 1.2.1.72
   H2O + NAD + D-Erythrose4-phosphate <=> NADH + 2 H+ + 4-Phosphoerythronate  (cytosol)
   Genes: peg.989
2. rxn05144
   L-Glutamine + Glyceraldehyde3-phosphate + D-Ribulose5-phosphate => 3 H2O + Phosphate + Pyridoxal phosphate + L-Glutamate + 2 H+  (cytosol)
   Genes: (peg.709) or (peg.712)

Arginine and Ornithine Degradation
1. L-1-Pyrroline-5-carboxylate:NAD+ oxidoreductase (rxn00503), EC 1.5.1.12
   2 H2O + NAD + 1-Pyrroline-5-carboxylate <=> NADH + L-Glutamate + H+  (cytosol)
   Genes: peg.1890
2. L-Arginine amidinohydrolase (rxn00394), EC 3.5.3.1
   H2O + L-Arginine <=> Ornithine + Urea  (cytosol)
   Genes: peg.1808

D-Tagatose and Galactitol Utilization
1. ATP:D-tagatose-6-phosphate 1-phosphotransferase (rxn02314), EC 2.7.1.11
   ATP + D-Tagatose 6-phosphate <=> ADP + D-Tagatose 1,6-biphosphate  (cytosol)
   Genes: peg.1708

One-carbon metabolism by tetrahydropterines
1. 10-Formyltetrahydrofolate amidohydrolase (rxn00691), EC 3.5.1.10
   H2O + 10-Formyltetrahydrofolate => Formate + H+ + Tetrahydrofolate  (cytosol)
   Genes: peg.1574
2. 5-Formyltetrahydrofolate cyclo-ligase (ADP-forming) (rxn01653), EC 6.3.3.2
   ATP + 5-Formyltetrahydrofolate => ADP + Phosphate + 5-10-Methenyltetrahydrofolate  (cytosol)
   Genes: peg.1923

Serine Biosynthesis
1. 3-Phospho-D-glycerate:NAD+ 2-oxidoreductase (rxn01101), EC 1.1.1.95
   NAD + 3-Phosphoglycerate <=> NADH + H+ + 3-Phosphonooxypyruvate  (cytosol)
   Genes: (peg.1065) or (peg.1886)

LOS core oligosaccharide biosynthesis
1. UDP-D-galactopyranose furanomutase (rxn00358), EC 5.4.99.9
   UDP-galactose <=> UDP-D-galacto-1,4-furanose  (cytosol)
   Genes: peg.970

N-linked Glycosylation in Bacteria
1. UDPglucose 4-epimerase (rxn00214), EC 5.1.3.2
   UDP-glucose <=> UDP-galactose  (cytosol)
   Genes: peg.479

Glycine cleavage system
1. glycine:lipoylprotein oxidoreductase (decarboxylating and (rxn06377), EC 1.4.4.2
   Glycine + H+ + Lipoylprotein => CO2 + S-Aminomethyldihydrolipoylprotein  (cytosol)
   Genes: peg.658 and peg.659
2. S-aminomethyldihydrolipoylprotein:(6S)-tetrahydrofolate (rxn06600), EC 2.1.2.10
   Tetrahydrofolate + S-Aminomethyldihydrolipoylprotein => NH3 + 5-10-Methylenetetrahydrofolate + Dihydrolipolprotein  (cytosol)
   Genes: peg.656 and peg.657

Protein Acetylation and Deacetylation in Bacteria
1. Acetate:CoA ligase (AMP-forming) (rxn00175), EC 6.2.1.1
   ATP + CoA + Acetate + H+ <=> PPi + AMP + Acetyl-CoA  (cytosol)
   Genes: peg.1477 and peg.1478 and peg.1479

Fermentations: Mixed acid
1. Orthophosphate:oxaloacetate carboxyl-lyase (phosphorylating) (rxn00251), EC 4.1.1.31
   Phosphate + Oxaloacetate + 2 H+ <=> H2O + CO2 + Phosphoenolpyruvate  (cytosol)
   Genes: peg.565
2. Ethanol:NAD+ oxidoreductase (rxn00543), EC 1.1.1.1
   NAD + Ethanol <=> NADH + H+ + Acetaldehyde  (cytosol)
   Genes: (peg.1613) or (peg.549)

Biphenyl Degradation
1. 2-oxopent-4-enoate hydratase (rxn01893), EC 4.2.1.80
   H2O + Oxopent-4-enoate => 4-Hydroxy-2-oxovalerate  (cytosol)
   Genes: peg.2228
2. 4-hydroxy-2-oxopentanoate pyruvate-lyase (rxn00540), EC 4.1.3.39
   Pyruvate + Acetaldehyde <=> 4-Hydroxy-2-oxovalerate  (cytosol)
   Genes: peg.2233

Maltose and Maltodextrin Utilization
1. alpha-D-Glucoside glucohydrolase (rxn00022), EC 3.2.1.20
   H2O + Maltose <=> 2 D-Glucose  (cytosol)
   Genes: (peg.1875) or (peg.1959) or (peg.2020) or (peg.592)

Di-Inositol-Phosphate biosynthesis
1. myo-Inositol 1-phosphate phosphahydrolase (rxn00881), EC 3.1.3.25
   H2O + Inositol 1-phosphate => Phosphate + H+ + L-Inositol  (cytosol)
   Genes: peg.108

Methylcitrate cycle
1. Propanoate:CoA ligase (AMP-forming) (rxn00986), EC 6.2.1.1
   PPi + Propinol adenylate => ATP + H+ + Propionate  (cytosol)
   Genes: peg.1477 and peg.1478 and peg.1479
2. Propinol adenylate:CoA ligase (AMP-forming) (rxn00675), EC 6.2.1.1
   CoA + Propinol adenylate => AMP + Propionyl-CoA  (cytosol)
   Genes: peg.1477 and peg.1478 and peg.1479

Phenylalanine synthesis
1. Prephenate hydro-lyase (decarboxylating) (rxn01000), EC 4.2.1.51
   H+ + Prephenate => H2O + CO2 + Phenylpyruvate  (cytosol)
   Genes: peg.1273

D-galactarate, D-glucarate and D-glycerate catabolism
1. ATP:(R)-glycerate 3-phosphotransferase (rxn01102), EC 2.7.1.31
   ATP + Glycerate <=> ADP + 3-Phosphoglycerate  (cytosol)
   Genes: peg.611

Catechol branch of beta-ketoadipate pathway
1. 4-Carboxymethylbut-3-en-4-olide enol-lactonohydrolase (rxn02144), EC 3.1.1.24
   H2O + 3-oxoadipate-enol-lactone => H+ + 3-Oxoadipate  (cytosol)
   Genes: peg.941
2. 2,5-Dihydro-5-oxofuran-2-acetate lyase (decyclizing) (rxn02782), EC 5.5.1.1
   Muconolactone <=> H+ + cis,cis-Muconate  (cytosol)
   Genes: peg.1233

Methylglyoxal Metabolism
1. (S)-lactaldehyde:NAD+ oxidoreductase (rxn01053), EC 1.2.1.22
   H2O + NAD + L-Lactaldehyde <=> NADH + 2 H+ + L-Lactate  (cytosol)
   Genes: peg.949
2. Glycerone-phosphate phospho-lyase (rxn00748), EC 4.2.3.3
   Glycerone-phosphate => Phosphate + H+ + 2-Oxopropanal  (cytosol)
   Genes: peg.1134

Fermentations: Lactate
1. (S)-Lactate:NAD+ oxidoreductase (rxn00499), EC 1.1.1.27
   NAD + L-Lactate <=> NADH + Pyruvate + H+  (cytosol)
   Genes: peg.1282

Glycerolipid and Glycerophospholipid Metabolism in Bacteria
1. Glycerol:NAD+ oxidoreductase (rxn00763), EC 1.1.1.1
   NAD + Glycerol <=> NADH + H+ + D-Glyceraldehyde  (cytosol)
   Genes: (peg.1613) or (peg.549)

Ribitol, Xylitol, Arabitol, Mannitol and Sorbitol utilization
1. D-Glucitol:NAD+ 2-oxidoreductase (rxn00634), EC 1.1.1.14
   NAD + Sorbitol <=> NADH + H+ + D-Fructose  (cytosol)
   Genes: peg.793

Sucrose utilization
1. ATP:D-fructose 6-phosphotransferase (rxn00547), EC 2.7.1.1
   ATP + D-Fructose <=> ADP + D-fructose-6-phosphate  (cytosol)
   Genes: peg.1105

Hexitol degradation
1. ATP:D-fructose-6-phosphate 1-phosphotransferase (rxn00545), EC 2.7.1.11
   ATP + D-fructose-6-phosphate <=> ADP + D-fructose-1,6-bisphosphate  (cytosol)
   Genes: peg.1708

Calvin-Benson cycle
1. Sedoheptulose 1,7-bisphosphate D-glyceraldehyde-3-phosphate-lyase (rxn01334), EC 4.1.2.13
   Sedoheptulose 1,7-bisphosphate <=> Glycerone-phosphate + D-Erythrose4-phosphate  (cytosol)
   Genes: peg.1045
2. D-Fructose-1,6-bisphosphate 1-phosphohydrolase (rxn00549), EC 3.1.3.11
   H2O + D-fructose-1,6-bisphosphate => Phosphate + H+ + D-fructose-6-phosphate  (cytosol)
   Genes: (peg.1093) or (peg.1757)

Serine-glyoxylate cycle
1. 5,10-Methenyltetrahydrofolate 5-hydrolase(decyclizing) (rxn01211), EC 3.5.4.9
   H2O + 5-10-Methenyltetrahydrofolate <=> H+ + 10-Formyltetrahydrofolate  (cytosol)
   Genes: peg.1289

Glyoxylate bypass
1. 4-Hydroxy-2-oxoglutarate glyoxylate-lyase (rxn00328), EC 4.1.3.16
   4-Hydroxy-2-oxoglutarate <=> Pyruvate + Glyoxalate  (cytosol)
   Genes: peg.2059
2. L-Malate glyoxylate-lyase (CoA-acetylating) (rxn00330), EC 2.3.3.9
   H2O + Acetyl-CoA + Glyoxalate => CoA + H+ + L-Malate  (cytosol)
   Genes: peg.639

Menaquinone and Phylloquinone Biosynthesis
1. rxn04674, EC 2.1.1.-
   S-Adenosyl-L-methionine + Demethylphylloquinone => S-Adenosyl-homocysteine + H+ + Vitamin K1  (cytosol)
   Genes: (peg.1330) or (peg.593)

tRNA processing
1. Uracil hydro-lyase (adding D-ribose 5-phosphate) (rxn00776), EC 4.2.1.70
   Uracil + ribose-5-phosphate <=> H2O + Pseudouridine 5'-phosphate  (cytosol)
   Genes: (peg.179 and peg.250 and peg.437) or (peg.1941 and peg.248)

Glu-tRNA(Gln) transamidation
1. L-Glutamate:tRNA(Glu) ligase (AMP-forming) (rxn06937), EC 6.1.1.17
   ATP + L-Glutamate + H+ + tRNA-Glu => PPi + AMP + L-Glutamyl-tRNA-Glu  (cytosol)
   Genes: peg.504

Terminal cytochrome C oxidases
1. Ferrocytochrome-c:oxygen oxidoreductase (rxn00058), EC 1.9.3.1
   O2 + 4 H+ + 4 Cytochrome c2+ <=> 2 H2O + 4 Cytochrome c3+  (cytosol)
   Genes: (peg.1302) or (peg.342 and peg.343)

Lysine Biosynthesis DAP Pathway
1. L-Aspartate-4-semialdehyde hydro-lyase (adding pyruvate and (rxn01644), EC 4.2.1.52
   Pyruvate + L-Aspartate4-semialdehyde => 2 H2O + H+ + Dihydrodipicolinate  (cytosol)
   Genes: peg.1070

Methionine Salvage
1. 5-Methylthio-5-deoxy-D-ribose-1-phosphate ketol-isomerase (rxn03057), EC 5.3.1.23
   methylthioribose-1-phosphate <=> methylthioribulose-1-phosphate  (cytosol)
   Genes: peg.1241

Chorismate Synthesis
1. Chorismate pyruvatemutase (rxn01256), EC 5.4.99.5
   Chorismate => Prephenate  (cytosol)
   Genes: (peg.857) or (peg.952)

tRNA modification Archaea Henri
1. GTP 7,8-8,9-dihydrolase (rxn00299), EC 3.5.4.16
   H2O + GTP => Formate + H+ + 7,8-Dihydroneopterin 3'-triphosphate  (cytosol)
   Genes: peg.1421

Propionyl-CoA to Succinyl-CoA Module
1. (R)-2-Methyl-3-oxopropanoyl-CoA CoA-carbonylmutase (rxn00602), EC 5.4.99.2
   (R)-2-Methyl-3-oxopropanoyl-CoA_C25H36N7O19P3S <=> Succinyl-CoA  (cytosol)
   Genes: (peg.1176) or (peg.1474 and peg.1475)

Biotin biosynthesis
1. Biotin:CoA ligase (AMP-forming) (rxn00792), EC 6.2.1.11
   PPi + Biotinyl-5-AMP => ATP + H+ + BIOT  (cytosol)
   Genes: peg.256

Chitin and N-acetylglucosamine utilization
1. D-Glucosamine-6-phosphate ketol-isomerase(deaminating) (rxn00552), EC 3.5.99.6
   H2O + D-Glucosamine phosphate => NH3 + D-fructose-6-phosphate  (cytosol)
   Genes: peg.1750

D-Galacturonate Utilization
1. ATP:2-dehydro-3-deoxy-D-gluconate 6-phosphotransferase (rxn01123), EC 2.7.1.45
   ATP + 2-keto-3-deoxygluconate <=> ADP + 2-Keto-3-deoxy-6-phosphogluconate  (cytosol)
   Genes: peg.2066

Glyoxylate Synthesis
1. Isocitrate glyoxylate-lyase (rxn00336), EC 4.1.3.1
   Isocitrate <=> Succinate + Glyoxalate  (cytosol)
   Genes: peg.1312